bin_010 (David-Lee86/min-com-choc): quinate degradation I
Organism: an organism or community that the file does not name
3 reactions and 5 genes.

1. NAD(P)+-independent quinate dehydrogenase
   L-quinate + a quinone => 3-dehydroquinate + a quinol  (cytosol)
   Genes: (bin_010_contig8_2476_2667_+) or (bin_010_contig22_58156_59427_+) or (bin_010_contig22_59517_60596_+) or (bin_010_contig8_2717_4579_+)

2. 3-Dehydroquinate hydro-lyase
   3-dehydroquinate => H2O + 3-dehydroshikimate  (cytosol)
   Genes: bin_010_contig25_12213_12668_+

3. 3-Dehydroshikimate hydro-lyase
   3-dehydroshikimate => protocatechuate + H2O  (cytosol)

Genes: bin_010_contig8_2476_2667_+, bin_010_contig22_58156_59427_+, bin_010_contig22_59517_60596_+, bin_010_contig8_2717_4579_+, bin_010_contig25_12213_12668_+